Pantoea.dispersa_4_model (LanCong07/maize): Pyruvate metabolism
Organism: Pantoea dispersa
5 reactions and 1 gene.
The model file names no subsystems; reactions are grouped by the subsystem or pathway that their identifiers have in BiGG, VMH, KEGG or MetaCyc, so a group may be only a fragment of its pathway.

1. AADb
   Acetate + ATP ⇌ Acetyl-adenylate + Diphosphate  (cytosol)

2. AADa
   Acetyl-adenylate + Coenzyme A ⇌ Acetyl-CoA + AMP  (cytosol)

3. Acetaldehyde dehydrogenase (acetylating) (ACALD), EC 1.2.1.10
   Acetaldehyde + Coenzyme A + Nicotinamide adenine dinucleotide ⇌ Acetyl-CoA + H+ + Nicotinamide adenine dinucleotide - reduced  (cytosol)
   Genes: bin1_fa_20

4. ADCi
   Acetoacetate + H+ → Acetone + CO2  (cytosol)

5. Alcohol dehydrogenase (ethanol) (ALCD2x), EC 1.1.1.1, 1.1.1.71
   Ethanol + Nicotinamide adenine dinucleotide ⇌ Acetaldehyde + H+ + Nicotinamide adenine dinucleotide - reduced  (cytosol)
   Genes: bin1_fa_20